One subsystem of AGORA2 Escherichia coli 99 0848, a genome-scale metabolic model of Escherichia coli 99 0848, version 2.01: 12 reactions and 24 genes.

1. D-Glutamate hydro-lyase (cyclizing)
   D-Glutamate ⇌ 5-Oxo-D-proline + H2O  (cytosol)
   Genes: EC990848_RS08605

2. glutamate racemase, EC 5.1.1.3
   D-Glutamate ⇌ L-glutamate  (cytosol)
   Genes: 1005431.3.215.peg

3. 4-aminobutyrate transaminase, EC 2.6.1.19
   4-Aminobutanoate + 2-Oxoglutarate ⇌ L-glutamate + Succinic semialdehyde  (cytosol)
   Genes: EC990848_RS08425 or EC990848_RS15150

4. L-Alanine Transaminase, EC 2.6.1.2
   2-Oxoglutarate + L-alanine ⇌ L-glutamate + Pyruvate  (cytosol)
   Genes: 1005431.3.3055.peg

5. ATP:L-glutamate 1-phosphotransferase
   ATP + L-glutamate + H+ ⇌ ADP + L-Glutamyl 1-phosphate  (cytosol)
   Genes: WP_024178631.1 or EC990848_RS07125

6. Glutamine Synthetase, EC 6.3.1.2
   ATP + L-glutamate + Ammonium → ADP + L-glutamine + H+ + phosphate  (cytosol)
   Genes: 1005431.3.4755_18.peg

7. glutaminase, EC 1.4.1.13, 1.4.7.1, 3.5.1.2, 3.5.1.38, 4.3.3.6, 6.3.4.2, 6.3.5.2, 6.3.5.4, 6.3.5.5
   L-glutamine + H2O → L-glutamate + Ammonium  (cytosol)
   Genes: 1005431.3.2122.peg or 1005431.3.782.peg

8. Glutamate Decarboxylase, EC 4.1.1.15
   L-glutamate + H+ → 4-Aminobutanoate + CO2  (cytosol)
   Genes: (EC990848_RS04055 or WP_000358933.1 or EC990848_RS14475 or EC990848_RS0126645 or WP_001511024.1 or EC990848_RS23055) or (WP_001295380.1 or WP_000978640.1)

9. L-Glutamate:NADP+ oxidoreductase (transaminating), EC 1.4.1.13
   2 L-glutamate + NADP+ ⇌ 2-Oxoglutarate + L-glutamine + H+ + NADPH  (cytosol)
   Genes: EC990848_RS05620 and (EC990848_RS08550 or EC990848_RS05615)

10. glutamate synthase (NADH2), EC 1.4.1.13
   2-Oxoglutarate + L-glutamine + H+ + NADH → 2 L-glutamate + NAD+  (cytosol)
   Genes: 1005431.3.4023_1.peg or 1005431.3.4024_2.peg

11. 1-pyrroline-5-carboxylate dehydrogenase, EC 1.5.1.12
   1-Pyrroline-5-carboxylate + 2 H2O + NAD+ → L-glutamate + H+ + NADH  (cytosol)
   Genes: EC990848_RS17325

12. 1-pyrroline-5-carboxylate dehydrogenase, EC 1.5.1.12
   L-Glutamate 5-semialdehyde + H2O + NAD+ → L-glutamate + 2 H+ + NADH  (cytosol)
   Genes: EC990848_RS17325

Subsystem: Glutamate metabolism